One subsystem of Path2Models BMID000000141321, a genome-scale metabolic model of Rhodospirillum rubrum (strain ATCC 11170 / NCIB 8255): 19 reactions and 29 genes.
The model assigns no subsystems; reactions are grouped by the KEGG pathway of their KEGG reaction, so a group may be only a fragment of its pathway. Arrows are two-way because the pipeline did not curate directions.

1. L-Phenylalanine:2-oxoglutarate aminotransferase, EC 2.6.1.1, 2.6.1.24, 2.6.1.42, 2.6.1.5, 2.6.1.57, 2.6.1.58, 2.6.1.60, 2.6.1.7, 2.6.1.9
   2-oxoglutarate + L-phenylalanine ⇌ keto-phenylpyruvate + L-glutamate  (intracellular)
   Genes: Rru_A3264 or Rru_A1135

2. D-Phenylalanine:2-oxoglutarate aminotransferase, EC 2.6.1.21
   2-oxoglutarate + D-phenylalanine zwitterion ⇌ keto-phenylpyruvate + D-glutamate  (intracellular)
   Genes: Rru_A1682

3. D-phenylalanine:acceptor oxidoreductase (deaminating), EC 1.4.99.1
   H2O + D-phenylalanine zwitterion + an oxidized electron acceptor ⇌ NH4(+) + keto-phenylpyruvate + AH2  (intracellular)
   Genes: Rru_A1546 or Rru_A2064

4. 2-phenylacetamide amidohydrolase, EC 3.5.1.4
   H(+) + H2O + 2-phenylacetamide ⇌ H(+) + NH4(+) + phenylacetate  (intracellular)
   Genes: Rru_A0983

5. L-phenylalanine:NAD+ oxidoreductase (deaminating), EC 1.4.1.20, 1.4.1.9
   H2O + NAD(+) + L-phenylalanine ⇌ H(+) + NADH(2-) + NH4(+) + keto-phenylpyruvate  (intracellular)
   Genes: Rru_A1135 or Rru_A3264

6. (S)-3-hydroxyacyl-CoA:NAD+ oxidoreductase, EC 1.1.1.157, 1.1.1.35
   H(+) + NADH(2-) + 3-oxoadipyl-CoA(5-) ⇌ 3-hydroxyadipyl-CoA + NAD(+)  (intracellular)
   Genes: Rru_A3079 or MetaCyc_GCN1_1333_MONOMER or MetaCyc_GCN1_1530_MONOMER or MetaCyc_GCN1_3133_MONOMER

7. (3S)-3-hydroxyacyl-CoA hydro-lyase, EC 4.2.1.17
   H2O + 2,3-didehydroadipoyl-CoA ⇌ 3-hydroxyadipyl-CoA  (intracellular)
   Genes: Rru_A3801

8. Phenylethylalcohol:NAD+ oxidoreductase, EC 1.1.1.1, 1.1.1.90
   H(+) + NADH(2-) + phenylacetaldehyde ⇌ 2-phenylethanol + NAD(+)  (intracellular)
   Genes: MetaCyc_GCN1_925_MONOMER or MetaCyc_GCN1_951_MONOMER

9. acetaldehyde:NAD+ oxidoreductase (CoA-acetylating), EC 1.2.1.10
   H(+) + NADH(2-) + acetyl-CoA(4-) ⇌ CoA + acetaldehyde + NAD(+)  (intracellular)
   Genes: MetaCyc_GCN1_935_MONOMER

10. L-Phenylalanine:oxygen oxidoreductase (deaminating), EC 1.4.3.2
   H2O + dioxygen + L-phenylalanine ⇌ NH4(+) + keto-phenylpyruvate + hydrogen peroxide  (intracellular)
   Genes: Rru_A1135 or Rru_A3264

11. L-phenylalanine:pyruvate aminotransferase, EC 2.6.1.58
   pyruvate + L-phenylalanine ⇌ keto-phenylpyruvate + L-alanine zwitterion  (intracellular)
   Genes: Rru_A1135 or Rru_A3264

12. phenylpyruvate carboxy-lyase (phenylacetaldehyde-forming), EC 4.1.1.-, 4.1.1.43
   H(+) + keto-phenylpyruvate ⇌ CO(2) + phenylacetaldehyde  (intracellular)
   Genes: MetaCyc_GCN1_2766_MONOMER

13. Phenylacetate:CoA ligase, EC 6.2.1.-, 6.2.1.30
   diphosphate(3-) + AMP + phenylacetyl-CoA(4-) ⇌ CoA + ATP + phenylacetate  (intracellular)
   Genes: Rru_A0790 or Rru_A1976 or Rru_A3504 or MetaCyc_GCN1_811_MONOMER or MetaCyc_GCN1_2008_MONOMER or MetaCyc_GCN1_3566_MONOMER

14. N-Benzoylglycine amidohydrolase, EC 3.5.1.32
   benzoate + glycine ⇌ N-benzoylglycine + H2O  (intracellular)
   Genes: Rru_A0984 or Rru_A1813 or Rru_A2871 or MetaCyc_GCN1_1007_MONOMER or MetaCyc_GCN1_1845_MONOMER or MetaCyc_GCN1_2919_MONOMER

15. Succinyl-CoA:acetyl-CoA C-acyltransferase, EC 2.3.1.-, 2.3.1.16, 2.3.1.174
   CoA + 3-oxoadipyl-CoA(5-) ⇌ acetyl-CoA(4-) + succinyl-CoA(5-)  (intracellular)
   Genes: Rru_A1310

16. 2-oxepin-2(3H)-ylideneacetyl-CoA hydrolyase, EC 3.7.1.16
   H2O + oxepin-CoA ⇌ 3-oxo-5,6-dehydrosuberyl-CoA semialdehyde  (intracellular)

17. 3-oxo-5,6-dehydrosuberyl-CoA semialdehyde:NADP+ oxidoreductase, EC 1.17.1.7
   H2O + 3-oxo-5,6-dehydrosuberyl-CoA semialdehyde + NADP(+) ⇌ 2 H(+) + 3-oxo-5,6-dehydrosuberyl-CoA + NADPH  (intracellular)

18. 2-(1,2-epoxy-1,2-dihydrophenyl)acetyl-CoA isomerase, EC 5.3.3.18
   oxepin-CoA ⇌ 2-(1,2-epoxy-1,2-dihydrophenyl)acetyl-CoA  (intracellular)
   Genes: MetaCyc_GCN1_2276_MONOMER

19. phenylacetyl-CoA:oxygen oxidoreductase (1,2-epoxidizing), EC 1.14.13.149
   H2O + 2-(1,2-epoxy-1,2-dihydrophenyl)acetyl-CoA + NADP(+) ⇌ H(+) + dioxygen + phenylacetyl-CoA(4-) + NADPH  (intracellular)

Genes: Rru_A0790, Rru_A1976, Rru_A3504, MetaCyc_GCN1_811_MONOMER, MetaCyc_GCN1_2008_MONOMER, MetaCyc_GCN1_3566_MONOMER, Rru_A3264, Rru_A1135, Rru_A1682, Rru_A1546, Rru_A2064, Rru_A0983, Rru_A0984, Rru_A1813, Rru_A2871, MetaCyc_GCN1_1007_MONOMER, MetaCyc_GCN1_1845_MONOMER, MetaCyc_GCN1_2919_MONOMER, Rru_A3801, Rru_A3079, MetaCyc_GCN1_1333_MONOMER, MetaCyc_GCN1_1530_MONOMER, MetaCyc_GCN1_3133_MONOMER, Rru_A1310, MetaCyc_GCN1_925_MONOMER, MetaCyc_GCN1_951_MONOMER, MetaCyc_GCN1_935_MONOMER, MetaCyc_GCN1_2766_MONOMER, MetaCyc_GCN1_2276_MONOMER

Subsystem: Phenylalanine metabolism